Cardiolipin Biosynthesis CL(20:4(5Z,8Z,11Z,14Z)/20:4(8Z,11Z,14Z,17Z)/18:2(9Z,12Z)/16:0) (SMP0095208, PW096229)

Organism: Rattus norvegicus
Category: Metabolite Pathway / Metabolic

Summary:
Cardiolipin (CL) is an important component of the inner mitochondrial membrane where it constitutes about 20% of the total lipid composition. It is essential for the optimal function of numerous enzymes that are involved in mitochondrial energy metabolism (Wikipedia). Cardiolipin biosynthesis occurs mainly in the mitochondria, but there also exists an alternative synthesis route for CDP-diacylglycerol that takes place in the endoplasmic reticulum. This second route may supplement this pathway. All membrane-localized enzymes are coloured dark green in the image. First, dihydroxyacetone phosphate (or glycerone phosphate) from glycolysis is used by the cytosolic enzyme glycerol-3-phosphate dehydrogenase [NAD(+)] to synthesize sn-glycerol 3-phosphate. Second, the mitochondrial outer membrane enzyme glycerol-3-phosphate acyltransferase esterifies an acyl-group to the sn-1 position of sn-glycerol 3-phosphate to form 1-acyl-sn-glycerol 3-phosphate (lysophosphatidic acid or LPA). Third, the enzyme 1-acyl-sn-glycerol-3-phosphate acyltransferase converts LPA into phosphatidic acid (PA or 1,2-diacyl-sn-glycerol 3-phosphate) by esterifying an acyl-group to the sn-2 position of the glycerol backbone. PA is then transferred to the inner mitochondrial membrane to continue cardiolipin synthesis. Fourth, magnesium-dependent phosphatidate cytidylyltransferase catalyzes the conversion of PA into CDP-diacylglycerol. Fifth, CDP-diacylglycerol--glycerol-3-phosphate 3-phosphatidyltransferase synthesizes phosphatidylglycerophosphate (PGP). Sixth, phosphatidylglycerophosphatase and protein-tyrosine phosphatase dephosphorylates PGP to form phosphatidylglycerol (PG). Last, cardiolipin synthase catalyzes the synthesis of cardiolipin by transferring a phosphatidyl group from a second CDP-diacylglycerol to PG. It requires a divalent metal cation cofactor.

Steps:
1. NADH + Dihydroxyacetone phosphate + Hydrogen Ion => NAD + Glycerol 3-phosphate; catalysed by Glycerol-3-phosphate dehydrogenase [NAD(+)], cytoplasmic (Gpd1l)
2. Arachidonyl-CoA + Glycerol 3-phosphate => Coenzyme A + LPA(20:4(5Z,8Z,11Z,14Z)/0:0); catalysed by Glycerol-3-phosphate acyltransferase 2, mitochondrial (Gpat2)
3. LPA(20:4(5Z,8Z,11Z,14Z)/0:0) + Eicosatetraenoyl-CoA => Coenzyme A + PA(20:4(5Z,8Z,11Z,14Z)/20:4(8Z,11Z,14Z,17Z)); catalysed by 1-acylglycerol-3-phosphate O-acyltransferase 1
4. Transport: PA(20:4(5Z,8Z,11Z,14Z)/20:4(8Z,11Z,14Z,17Z)) [Mitochondrial Outer Membrane] => PA(20:4(5Z,8Z,11Z,14Z)/20:4(8Z,11Z,14Z,17Z)) [Mitochondrial Inner Membrane]
5. Cytidine triphosphate + PA(20:4(5Z,8Z,11Z,14Z)/20:4(8Z,11Z,14Z,17Z)) => Pyrophosphate + CDP-DG(20:4(5Z,8Z,11Z,14Z)/20:4(8Z,11Z,14Z,17Z)); catalysed by Phosphatidate cytidylyltransferase (Cds2); EC 2.7.7.41
6. Glycerol 3-phosphate + CDP-DG(20:4(5Z,8Z,11Z,14Z)/20:4(8Z,11Z,14Z,17Z)) => Cytidine monophosphate + PGP(20:4(5Z,8Z,11Z,14Z)/20:4(8Z,11Z,14Z,17Z)); catalysed by CDP-diacylglycerol--glycerol-3-phosphate 3-phosphatidyltransferase (Pgs1); EC 2.7.8.5
7. Water + PGP(20:4(5Z,8Z,11Z,14Z)/20:4(8Z,11Z,14Z,17Z)) => PG(20:4(5Z,8Z,11Z,14Z)/20:4(8Z,11Z,14Z,17Z)) + Phosphate; catalysed by Phosphatidylglycerophosphatase and protein-tyrosine phosphatase 1 (Ptpmt1)
8. PG(20:4(5Z,8Z,11Z,14Z)/20:4(8Z,11Z,14Z,17Z)) + CDP-DG(18:2(9Z,12Z)/16:0) => Cytidine monophosphate + CL(20:4(5Z,8Z,11Z,14Z)/20:4(8Z,11Z,14Z,17Z)/18:2(9Z,12Z)/16:0); catalysed by Cardiolipin synthase (CMP-forming) (Crls1)

Linked pathways:
Glycolysis via Dihydroxyacetone phosphate

Proteins:
Phosphatidate cytidylyltransferase (Cds2, G3V8W2); Phosphatidylglycerophosphatase and protein-tyrosine phosphatase 1 (Ptpmt1, G3V7B6); CDP-diacylglycerol--glycerol-3-phosphate 3-phosphatidyltransferase (Pgs1, D4A5W8); Cardiolipin synthase (CMP-forming) (Crls1, Q5U2V5); Glycerol-3-phosphate dehydrogenase [NAD(+)] (Gpd1l, D3ZAP9); Glycerol-3-phosphate acyltransferase 2, mitochondrial (Gpat2, D3ZI76); 1-acylglycerol-3-phosphate O-acyltransferase 1

Metabolites:
Arachidonyl-CoA; CDP-DG(18:2(9Z,12Z)/16:0); CDP-DG(20:4(5Z,8Z,11Z,14Z)/20:4(8Z,11Z,14Z,17Z)); CL(20:4(5Z,8Z,11Z,14Z)/20:4(8Z,11Z,14Z,17Z)/18:2(9Z,12Z)/16:0); Coenzyme A; Cytidine monophosphate; Cytidine triphosphate; Dihydroxyacetone phosphate; Eicosatetraenoyl-CoA; Glycerol 3-phosphate; Hydrogen Ion; LPA(20:4(5Z,8Z,11Z,14Z)/0:0); NAD; NADH; PA(20:4(5Z,8Z,11Z,14Z)/20:4(8Z,11Z,14Z,17Z)); PG(20:4(5Z,8Z,11Z,14Z)/20:4(8Z,11Z,14Z,17Z)); PGP(20:4(5Z,8Z,11Z,14Z)/20:4(8Z,11Z,14Z,17Z)); Phosphate; Pyrophosphate; Water

References:
PMID 15057822, PMID 22673903, PMID 15489334, PMID 15632090